Vitamin B6 metabolism in Limosilactobacillus reuteri
Subsystem of 1598.1606 (emmamglass/ProbioticsAndWomensHealth), a genome-scale metabolic model of Limosilactobacillus reuteri. It holds 3 reactions and 3 genes.
The model file names no subsystems; reactions are grouped by the subsystem or pathway that their identifiers have in BiGG, VMH, KEGG or MetaCyc, so a group may be only a fragment of its pathway.
Gene identifiers with a prefix, such as rhj:HZY79_12550, appear to be sequence matches in KEGG and can belong to other species.

- 4-(Phosphonooxy)-threonine + NAD <-> 2-Amino-3-oxo-4-phosphonooxybutyrate + NADH + H+ in the cytosol. NAD-dependent threonine 4-phosphate dehydrogenase (EC 1.1.1.262), encoded by rhj:HZY79_12550.
- H+ + 2-Amino-3-oxo-4-phosphonooxybutyrate -> 3-Amino-2-oxopropyl phosphate + CO2 in the cytosol. rxn05116, encoded by rhj:HZY79_12550.
- NADP + Pyridoxol <-> NADPH + Pyridoxal + H+ in the cytosol. PYRIDOXINE-4-DEHYDROGENASE-RXN (EC 1.1.1.65), encoded by mup:A0256_12460 or hae:halTADL_0521.

Genes: rhj:HZY79_12550, mup:A0256_12460, hae:halTADL_0521